filtered-Reactions.tbl (DriesClose/Validation-PaRMMoSaHN): D-sorbitol degradation I
Organism: an organism or community that the file does not name
3 reactions and 2 genes.

1. ATP:D-fructose 6-phosphotransferase (rxn00547_c0), EC 2.7.1.4
   ATP + D-Fructose → H+ + ADP + D-fructose-6-phosphate  (cytosol)
   Genes: NOEMGP_06225 or NOEMGP_15455

2. ATP:D-fructose 6-phosphotransferase (rxn15081_c0), EC 2.7.1.4
   ATP + D-Fructose → H+ + ADP + 6-O-phosphonato-beta-D-fructofuranose  (cytosol)
   Genes: NOEMGP_06225 or NOEMGP_15455

3. ATP:D-fructose 6-phosphotransferase (rxn15435_c0), EC 2.7.1.4
   ATP + FRUCTOSE → H+ + ADP + 6-O-phosphonato-beta-D-fructofuranose  (cytosol)
   Genes: NOEMGP_06225 or NOEMGP_15455